Pseudomonas_E_iridis_S37_bc32__testmultiplegenomes_RAST_fbamodel_SEED_model (TheMEMOLab/SalmonMicrobialGenomeAtlas_SMGA): Alanine, aspartate and glutamate metabolism
Organism: an organism or community that the file does not name
20 reactions and 55 genes.
The model file names no subsystems; reactions are grouped by the subsystem or pathway that their identifiers have in BiGG, VMH, KEGG or MetaCyc, so a group may be only a fragment of its pathway.

reaction | equation | compartment | EC | gene rule | PMID
Carbon dioxide ammonia ligase ADP forming carbamate phosphorylating | H2O + 2 ATP + CO2 + NH3 -> 2 ADP + Phosphate + 3 H+ + Carbamoylphosphate | cytosol_0 | 6.3.4.16, 6.3.4.16- | Pseudomonas_E_iridis_S37_bc32__testmultiplegenomes.RAST.CDS.3786 | -
S 1 pyrroline 5 carboxylate NADP plus oxidoreductase | 2 H2O + NADP + 1-Pyrroline-5-carboxylate <-> NADPH + L-Glutamate + H+ | cytosol_0 | 1.5.1.12 | Pseudomonas_E_iridis_S37_bc32__testmultiplegenomes.RAST.CDS.4481 | -
L-Alanine:2-oxoglutarate aminotransferase | 2-Oxoglutarate + L-Alanine <-> Pyruvate + L-Glutamate | cytosol_0 | 2.6.1.2 | Pseudomonas_E_iridis_S37_bc32__testmultiplegenomes.RAST.CDS.621 or Pseudomonas_E_iridis_S37_bc32__testmultiplegenomes.RAST.CDS.989 | -
L glutamine D fructose 6 phosphate isomerase deaminating | L-Glutamine + D-fructose-6-phosphate <-> L-Glutamate + D-Glucosamine phosphate | cytosol_0 | 2.6.1.16 | Pseudomonas_E_iridis_S37_bc32__testmultiplegenomes.RAST.CDS.4943 | -
L-Glutamate:NAD+ oxidoreductase (deaminating) | H2O + NAD + L-Glutamate <-> NADH + NH3 + 2-Oxoglutarate + H+ | cytosol_0 | 1.4.1.2, 1.4.1.3, 1.4.1.4 | Pseudomonas_E_iridis_S37_bc32__testmultiplegenomes.RAST.CDS.1707 or Pseudomonas_E_iridis_S37_bc32__testmultiplegenomes.RAST.CDS.1708 | -
4-Aminobutanoate:2-oxoglutarate aminotransferase | 2-Oxoglutarate + GABA <-> L-Glutamate + 4-Oxobutanoate | cytosol_0 | 2.6.1.19 | Pseudomonas_E_iridis_S37_bc32__testmultiplegenomes.RAST.CDS.4743 | -
L-Glutamate:ammonia ligase (ADP-forming) | ATP + NH3 + L-Glutamate -> ADP + Phosphate + L-Glutamine + H+ | cytosol_0 | 6.3.1.2 | Pseudomonas_E_iridis_S37_bc32__testmultiplegenomes.RAST.CDS.4594 or (Pseudomonas_E_iridis_S37_bc32__testmultiplegenomes.RAST.CDS.708 or Pseudomonas_E_iridis_S37_bc32__testmultiplegenomes.RAST.CDS.2014 or Pseudomonas_E_iridis_S37_bc32__testmultiplegenomes.RAST.CDS.2556 or Pseudomonas_E_iridis_S37_bc32__testmultiplegenomes.RAST.CDS.2572 or Pseudomonas_E_iridis_S37_bc32__testmultiplegenomes.RAST.CDS.5317 or Pseudomonas_E_iridis_S37_bc32__testmultiplegenomes.RAST.CDS.5315) | -
L-aspartate:L-glutamine amido-ligase (AMP-forming) | H2O + ATP + L-Aspartate + L-Glutamine -> PPi + AMP + L-Glutamate + 2 H+ + L-Asparagine | cytosol_0 | 6.3.5.4 | Pseudomonas_E_iridis_S37_bc32__testmultiplegenomes.RAST.CDS.879 | -
L-Glutamate:NADP+ oxidoreductase (deaminating) | H2O + NADP + L-Glutamate <-> NADPH + NH3 + 2-Oxoglutarate + H+ | cytosol_0 | 1.4.1.3, 1.4.1.4 | (Pseudomonas_E_iridis_S37_bc32__testmultiplegenomes.RAST.CDS.3637 or Pseudomonas_E_iridis_S37_bc32__testmultiplegenomes.RAST.CDS.4525 or Pseudomonas_E_iridis_S37_bc32__testmultiplegenomes.RAST.CDS.5018 or Pseudomonas_E_iridis_S37_bc32__testmultiplegenomes.RAST.CDS.3655 or Pseudomonas_E_iridis_S37_bc32__testmultiplegenomes.RAST.CDS.5703 or Pseudomonas_E_iridis_S37_bc32__testmultiplegenomes.RAST.CDS.3396 or Pseudomonas_E_iridis_S37_bc32__testmultiplegenomes.RAST.CDS.4524 or Pseudomonas_E_iridis_S37_bc32__testmultiplegenomes.RAST.CDS.3257 or Pseudomonas_E_iridis_S37_bc32__testmultiplegenomes.RAST.CDS.963) or Pseudomonas_E_iridis_S37_bc32__testmultiplegenomes.RAST.CDS.4523 or Pseudomonas_E_iridis_S37_bc32__testmultiplegenomes.RAST.CDS.45 | -
L-Aspartate:2-oxoglutarate aminotransferase | 2-Oxoglutarate + L-Aspartate <-> L-Glutamate + Oxaloacetate | cytosol_0 | 2.6.1.1 | Pseudomonas_E_iridis_S37_bc32__testmultiplegenomes.RAST.CDS.906 or Pseudomonas_E_iridis_S37_bc32__testmultiplegenomes.RAST.CDS.3196 or Pseudomonas_E_iridis_S37_bc32__testmultiplegenomes.RAST.CDS.2995 or (Pseudomonas_E_iridis_S37_bc32__testmultiplegenomes.RAST.CDS.5054 or Pseudomonas_E_iridis_S37_bc32__testmultiplegenomes.RAST.CDS.3118 or Pseudomonas_E_iridis_S37_bc32__testmultiplegenomes.RAST.CDS.1879 or Pseudomonas_E_iridis_S37_bc32__testmultiplegenomes.RAST.CDS.3426 or Pseudomonas_E_iridis_S37_bc32__testmultiplegenomes.RAST.CDS.1447 or Pseudomonas_E_iridis_S37_bc32__testmultiplegenomes.RAST.CDS.4984 or Pseudomonas_E_iridis_S37_bc32__testmultiplegenomes.RAST.CDS.1713 or Pseudomonas_E_iridis_S37_bc32__testmultiplegenomes.RAST.CDS.4983) | -
L-Glutamate:NADP+ oxidoreductase (transaminating) | NADP + 2 L-Glutamate <-> NADPH + 2-Oxoglutarate + L-Glutamine + H+ | cytosol_0 | 1.4.1.13 | (Pseudomonas_E_iridis_S37_bc32__testmultiplegenomes.RAST.CDS.4525 or Pseudomonas_E_iridis_S37_bc32__testmultiplegenomes.RAST.CDS.3637 or Pseudomonas_E_iridis_S37_bc32__testmultiplegenomes.RAST.CDS.5018 or Pseudomonas_E_iridis_S37_bc32__testmultiplegenomes.RAST.CDS.3655 or Pseudomonas_E_iridis_S37_bc32__testmultiplegenomes.RAST.CDS.5703 or Pseudomonas_E_iridis_S37_bc32__testmultiplegenomes.RAST.CDS.3396 or Pseudomonas_E_iridis_S37_bc32__testmultiplegenomes.RAST.CDS.4524 or Pseudomonas_E_iridis_S37_bc32__testmultiplegenomes.RAST.CDS.963 or Pseudomonas_E_iridis_S37_bc32__testmultiplegenomes.RAST.CDS.3257) and Pseudomonas_E_iridis_S37_bc32__testmultiplegenomes.RAST.CDS.4523 | -
L-Glutamine amidohydrolase | H2O + L-Glutamine -> NH3 + L-Glutamate | cytosol_0 | 3.5.1.2, 3.5.1.38, 6.3.5.4 | Pseudomonas_E_iridis_S37_bc32__testmultiplegenomes.RAST.CDS.1531 or Pseudomonas_E_iridis_S37_bc32__testmultiplegenomes.RAST.CDS.4158 or Pseudomonas_E_iridis_S37_bc32__testmultiplegenomes.RAST.CDS.4159 | -
L-Asparagine amidohydrolase | H2O + L-Asparagine -> NH3 + L-Aspartate | cytosol_0 | 3.5.1.1, 3.5.1.38 | Pseudomonas_E_iridis_S37_bc32__testmultiplegenomes.RAST.CDS.2951 or Pseudomonas_E_iridis_S37_bc32__testmultiplegenomes.RAST.CDS.5060 or Pseudomonas_E_iridis_S37_bc32__testmultiplegenomes.RAST.CDS.225 | -
L-Aspartic acid:oxygen oxidoreductase (deaminating) | H2O + O2 + L-Aspartate -> NH3 + H2O2 + Oxaloacetate | cytosol_0 | 1.4.3.16, 1.4.3.2 | Pseudomonas_E_iridis_S37_bc32__testmultiplegenomes.RAST.CDS.3562 or Pseudomonas_E_iridis_S37_bc32__testmultiplegenomes.RAST.CDS.3568 | -
aspartate racemase | L-Aspartate <-> D-Aspartate | cytosol_0 | 5.1.1.13 | Pseudomonas_E_iridis_S37_bc32__testmultiplegenomes.RAST.CDS.2277 | -
L-Citrulline:L-aspartate ligase (AMP-forming) | ATP + L-Aspartate + Citrulline -> PPi + AMP + 2 H+ + L-Argininosuccinate | cytosol_0 | 6.3.4.5 | Pseudomonas_E_iridis_S37_bc32__testmultiplegenomes.RAST.CDS.425 | -
2 Nomega L argininosuccinate arginine lyase fumarate forming | L-Argininosuccinate <-> L-Arginine + Fumarate | cytosol_0 | 4.3.2.1 | Pseudomonas_E_iridis_S37_bc32__testmultiplegenomes.RAST.CDS.5241 | -
L-Aspartate ammonia-lyase | L-Aspartate <-> NH3 + Fumarate | cytosol_0 | 3.5.1.38, 4.3.1.1 | Pseudomonas_E_iridis_S37_bc32__testmultiplegenomes.RAST.CDS.5062 | -
Succinate-semialdehyde:NADP+ oxidoreductase | H2O + NADP + 4-Oxobutanoate -> NADPH + Succinate + 2 H+ | cytosol_0 | 1.2.1.16, 1.2.1.79 | Pseudomonas_E_iridis_S37_bc32__testmultiplegenomes.RAST.CDS.4744 | -
Succinate-semialdehyde:NAD+ oxidoreductase | H2O + NAD + 4-Oxobutanoate -> NADH + Succinate + 2 H+ | cytosol_0 | 1.2.1.16, 1.2.1.24 | Pseudomonas_E_iridis_S37_bc32__testmultiplegenomes.RAST.CDS.2901 or Pseudomonas_E_iridis_S37_bc32__testmultiplegenomes.RAST.CDS.2812 or Pseudomonas_E_iridis_S37_bc32__testmultiplegenomes.RAST.CDS.1623 or Pseudomonas_E_iridis_S37_bc32__testmultiplegenomes.RAST.CDS.2902 | -

Genes: Pseudomonas_E_iridis_S37_bc32__testmultiplegenomes.RAST.CDS.4744, Pseudomonas_E_iridis_S37_bc32__testmultiplegenomes.RAST.CDS.3562, Pseudomonas_E_iridis_S37_bc32__testmultiplegenomes.RAST.CDS.3568, Pseudomonas_E_iridis_S37_bc32__testmultiplegenomes.RAST.CDS.879, Pseudomonas_E_iridis_S37_bc32__testmultiplegenomes.RAST.CDS.621, Pseudomonas_E_iridis_S37_bc32__testmultiplegenomes.RAST.CDS.989, Pseudomonas_E_iridis_S37_bc32__testmultiplegenomes.RAST.CDS.5241, Pseudomonas_E_iridis_S37_bc32__testmultiplegenomes.RAST.CDS.4943, Pseudomonas_E_iridis_S37_bc32__testmultiplegenomes.RAST.CDS.1707, Pseudomonas_E_iridis_S37_bc32__testmultiplegenomes.RAST.CDS.1708, Pseudomonas_E_iridis_S37_bc32__testmultiplegenomes.RAST.CDS.4743, Pseudomonas_E_iridis_S37_bc32__testmultiplegenomes.RAST.CDS.2277, Pseudomonas_E_iridis_S37_bc32__testmultiplegenomes.RAST.CDS.2901, Pseudomonas_E_iridis_S37_bc32__testmultiplegenomes.RAST.CDS.2812, Pseudomonas_E_iridis_S37_bc32__testmultiplegenomes.RAST.CDS.1623, Pseudomonas_E_iridis_S37_bc32__testmultiplegenomes.RAST.CDS.2902, Pseudomonas_E_iridis_S37_bc32__testmultiplegenomes.RAST.CDS.4594, Pseudomonas_E_iridis_S37_bc32__testmultiplegenomes.RAST.CDS.708, Pseudomonas_E_iridis_S37_bc32__testmultiplegenomes.RAST.CDS.2014, Pseudomonas_E_iridis_S37_bc32__testmultiplegenomes.RAST.CDS.2556, Pseudomonas_E_iridis_S37_bc32__testmultiplegenomes.RAST.CDS.2572, Pseudomonas_E_iridis_S37_bc32__testmultiplegenomes.RAST.CDS.5317, Pseudomonas_E_iridis_S37_bc32__testmultiplegenomes.RAST.CDS.5315, Pseudomonas_E_iridis_S37_bc32__testmultiplegenomes.RAST.CDS.3786, Pseudomonas_E_iridis_S37_bc32__testmultiplegenomes.RAST.CDS.1531, Pseudomonas_E_iridis_S37_bc32__testmultiplegenomes.RAST.CDS.4158, Pseudomonas_E_iridis_S37_bc32__testmultiplegenomes.RAST.CDS.4159, Pseudomonas_E_iridis_S37_bc32__testmultiplegenomes.RAST.CDS.3637, Pseudomonas_E_iridis_S37_bc32__testmultiplegenomes.RAST.CDS.4525, Pseudomonas_E_iridis_S37_bc32__testmultiplegenomes.RAST.CDS.5018, Pseudomonas_E_iridis_S37_bc32__testmultiplegenomes.RAST.CDS.3655, Pseudomonas_E_iridis_S37_bc32__testmultiplegenomes.RAST.CDS.5703, Pseudomonas_E_iridis_S37_bc32__testmultiplegenomes.RAST.CDS.3396, Pseudomonas_E_iridis_S37_bc32__testmultiplegenomes.RAST.CDS.4524, Pseudomonas_E_iridis_S37_bc32__testmultiplegenomes.RAST.CDS.3257, Pseudomonas_E_iridis_S37_bc32__testmultiplegenomes.RAST.CDS.963, Pseudomonas_E_iridis_S37_bc32__testmultiplegenomes.RAST.CDS.4523, Pseudomonas_E_iridis_S37_bc32__testmultiplegenomes.RAST.CDS.45, Pseudomonas_E_iridis_S37_bc32__testmultiplegenomes.RAST.CDS.906, Pseudomonas_E_iridis_S37_bc32__testmultiplegenomes.RAST.CDS.3196, Pseudomonas_E_iridis_S37_bc32__testmultiplegenomes.RAST.CDS.2995, Pseudomonas_E_iridis_S37_bc32__testmultiplegenomes.RAST.CDS.5054, Pseudomonas_E_iridis_S37_bc32__testmultiplegenomes.RAST.CDS.3118, Pseudomonas_E_iridis_S37_bc32__testmultiplegenomes.RAST.CDS.1879, Pseudomonas_E_iridis_S37_bc32__testmultiplegenomes.RAST.CDS.3426, Pseudomonas_E_iridis_S37_bc32__testmultiplegenomes.RAST.CDS.1447, Pseudomonas_E_iridis_S37_bc32__testmultiplegenomes.RAST.CDS.4984, Pseudomonas_E_iridis_S37_bc32__testmultiplegenomes.RAST.CDS.1713, Pseudomonas_E_iridis_S37_bc32__testmultiplegenomes.RAST.CDS.4983, Pseudomonas_E_iridis_S37_bc32__testmultiplegenomes.RAST.CDS.425, Pseudomonas_E_iridis_S37_bc32__testmultiplegenomes.RAST.CDS.2951, Pseudomonas_E_iridis_S37_bc32__testmultiplegenomes.RAST.CDS.5060, Pseudomonas_E_iridis_S37_bc32__testmultiplegenomes.RAST.CDS.225, Pseudomonas_E_iridis_S37_bc32__testmultiplegenomes.RAST.CDS.5062, Pseudomonas_E_iridis_S37_bc32__testmultiplegenomes.RAST.CDS.4481